palmitate biosynthesis II (type II fatty acid synthase) in Thalassiosira pseudonana
Subsystem of 16bestgem Thalassiosira pseudonana, a genome-scale metabolic model of Thalassiosira pseudonana. It holds 31 reactions and 44 genes.

reaction | equation | compartment | EC | gene rule | PMID
RXN-9514: acetoacetyl-[acyl-carrier protein] reductase | an acetoacetyl-[acp] + NADPH + H+ -> a (3R)-3-hydroxybutanoyl-[acp] + NADP+ | cytosol | - | (THAPSDRAFT_270321 and THAPSDRAFT_3848) or (THAPSDRAFT_32067) or (THAPS_35668) or (THAPSDRAFT_37960 and THAPSDRAFT_38230 and THAPSDRAFT_37376 and THAPSDRAFT_12637 and THAPSDRAFT_33225 and THAPSDRAFT_12645 and THAPSDRAFT_12602) or (THAPSDRAFT_8063) or (THAPSDRAFT_270321 and THAPSDRAFT_3848 and THAPSDRAFT_268257 and THAPSDRAFT_268493) or (THAPSDRAFT_974) or (THAPSDRAFT_36960) or (THAPS_35390) | -
4.2.1.58-RXN: (3R)-3-hydroxybutanoyl-[acyl-carrier-protein] hydratase | a (3R)-3-hydroxybutanoyl-[acp] -> H2O + a (2E)-but-2-enoyl-[acp] | cytosol | - | THAPSDRAFT_34681 | -
RXN-9657: crotonyl-[acp] reductase | a (2E)-but-2-enoyl-[acp] + NADH + H+ -> a butanoyl-[acp] + NAD+ | cytosol | - | (THAPSDRAFT_32860) or (THAPSDRAFT_33911) or (THAPSDRAFT_10115) or (THAPSDRAFT_263997 and THAPSDRAFT_263994) | -
RXN-9516: 3-oxo-hexanoyl-[acyl-carrier protein] synthase | a butanoyl-[acp] + a malonyl-[acp] + H+ -> a 3-oxohexanoyl-[acp] + CO2 + a soluble [acyl-carrier protein] | cytosol | - | (THAPSDRAFT_5021) or (THAPSDRAFT_262879) or (THAPSDRAFT_12152) or (THAPSDRAFT_270141) or (THAPSDRAFT_961) or (THAPSDRAFT_26136) or (THAPSDRAFT_23150) or (THAPSDRAFT_262879 and THAPSDRAFT_5021) | -
RXN-9518: 3-hydroxyhexanoyl-[acyl-carrier protein] reductase | a 3-oxohexanoyl-[acp] + NADPH + H+ -> a (3R)-3-hydroxyhexanoyl-[acp] + NADP+ | cytosol | - | (THAPSDRAFT_270321 and THAPSDRAFT_3848) or (THAPSDRAFT_32067) or (THAPS_35668) or (THAPSDRAFT_37960 and THAPSDRAFT_38230 and THAPSDRAFT_37376 and THAPSDRAFT_12637 and THAPSDRAFT_33225 and THAPSDRAFT_12645 and THAPSDRAFT_12602) or (THAPSDRAFT_8063) or (THAPSDRAFT_270321 and THAPSDRAFT_3848 and THAPSDRAFT_268257 and THAPSDRAFT_268493) or (THAPSDRAFT_974) or (THAPSDRAFT_36960) or (THAPS_35390) | -
RXN-9520: (3R)-3-Hydroxybutanoyl-[acyl-carrier-protein] hydro-lyase | a (3R)-3-hydroxyhexanoyl-[acp] -> a (2E)-hex-2-enoyl-[acp] + H2O | cytosol | - | THAPSDRAFT_34681 | -
RXN-9658: trans hex-2-enoyl-[acp]-reductase | a (2E)-hex-2-enoyl-[acp] + NADH + H+ -> a hexanoyl-[acp] + NAD+ | cytosol | - | (THAPSDRAFT_32860) or (THAPSDRAFT_263997 and THAPSDRAFT_263994) or (THAPSDRAFT_33911) or (THAPSDRAFT_10115) | -
RXN-9523: 3-oxo-octanoyl-[acyl-carrier protein] synthase | a hexanoyl-[acp] + a malonyl-[acp] + H+ -> a 3-oxooctanoyl-[acp] + CO2 + a soluble [acyl-carrier protein] | cytosol | - | (THAPSDRAFT_5021) or (THAPSDRAFT_262879) or (THAPSDRAFT_12152) or (THAPSDRAFT_270141) or (THAPSDRAFT_961) or (THAPSDRAFT_26136) or (THAPSDRAFT_23150) or (THAPSDRAFT_262879 and THAPSDRAFT_5021) | -
RXN-9524: 3-oxo-octanoyl-[acyl-carrier protein] reductase | a 3-oxooctanoyl-[acp] + NADPH + H+ -> a (3R)-3-hydroxyoctanoyl-[acp] + NADP+ | cytosol | - | (THAPSDRAFT_37960 and THAPSDRAFT_38230 and THAPSDRAFT_37376 and THAPSDRAFT_12637 and THAPSDRAFT_33225 and THAPSDRAFT_12645 and THAPSDRAFT_12602) or (THAPSDRAFT_32067) or (THAPSDRAFT_270321 and THAPSDRAFT_3848) or (THAPS_35668) or (THAPSDRAFT_270321 and THAPSDRAFT_3848 and THAPSDRAFT_268257 and THAPSDRAFT_268493) or (THAPSDRAFT_974) or (THAPSDRAFT_36960) or (THAPSDRAFT_8063) or (THAPS_35390) | -
4.2.1.59-RXN: (3R)-3-hydroxyoctanoyl-[acyl-carrier protein] hydro-lyase (oct-2-enoyl-[acyl-carrier protein]-forming) | a (3R)-3-hydroxyoctanoyl-[acp] -> a (2E)-oct-2-enoyl-[acp] + H2O | cytosol | - | THAPSDRAFT_34681 | -
RXN-9659: trans oct-2-enoyl-[acp] reductase | a (2E)-oct-2-enoyl-[acp] + NADH + H+ -> an octanoyl-[acp] + NAD+ | cytosol | - | (THAPSDRAFT_32860) or (THAPSDRAFT_33911) or (THAPSDRAFT_10115) or (THAPSDRAFT_263997 and THAPSDRAFT_263994) | -
RXN-9527: 3-oxo-decanoyl-[acyl-carrier protein] synthase | an octanoyl-[acp] + a malonyl-[acp] + H+ -> a 3-oxodecanoyl-[acp] + CO2 + a soluble [acyl-carrier protein] | cytosol | - | (THAPSDRAFT_262879) or (THAPSDRAFT_5021) or (THAPSDRAFT_12152) or (THAPSDRAFT_26136) | -
RXN-9528: 3-oxo-decanoyl-[acyl-carrier protein] reductase | a 3-oxodecanoyl-[acp] + NADPH + H+ -> a (3R)-3-hydroxydecanoyl-[acp] + NADP+ | cytosol | - | (THAPSDRAFT_270321 and THAPSDRAFT_3848) or (THAPSDRAFT_32067) or (THAPS_35668) or (THAPSDRAFT_37960 and THAPSDRAFT_38230 and THAPSDRAFT_37376 and THAPSDRAFT_12637 and THAPSDRAFT_33225 and THAPSDRAFT_12645 and THAPSDRAFT_12602) or (THAPSDRAFT_8063) or (THAPSDRAFT_270321 and THAPSDRAFT_3848 and THAPSDRAFT_268257 and THAPSDRAFT_268493) or (THAPSDRAFT_974) or (THAPSDRAFT_36960) or (THAPS_35390) | -
RXN-9655: (3R)-3-hydroxydecanoyl-[acyl-carrier protein] hydro-lyase | a (3R)-3-hydroxydecanoyl-[acp] -> a (2E)-dec-2-enoyl-[acp] + H2O | cytosol | - | THAPSDRAFT_34681 | -
RXN-9660: trans-Δ2-decenoyl-[acp]-reductase | a (2E)-dec-2-enoyl-[acp] + NADH + H+ -> a decanoyl-[acp] + NAD+ | cytosol | - | (THAPSDRAFT_32860) or (THAPSDRAFT_33911) or (THAPSDRAFT_10115) or (THAPSDRAFT_263997 and THAPSDRAFT_263994) | -
RXN-9531: 3-oxo-dodecanoyl-[acyl-carrier protein] synthase | a decanoyl-[acp] + a malonyl-[acp] + H+ -> a 3-oxododecanoyl-[acp] + CO2 + a soluble [acyl-carrier protein] | cytosol | - | (THAPSDRAFT_5021) or (THAPSDRAFT_262879) or (THAPSDRAFT_12152) or (THAPSDRAFT_26136) | -
RXN-9532: 3-oxo-dodecanoyl-[acyl-carrier protein] reductase | a 3-oxododecanoyl-[acp] + NADPH + H+ -> a (3R)-3-hydroxydodecanoyl-[acp] + NADP+ | cytosol | - | (THAPSDRAFT_270321 and THAPSDRAFT_3848) or (THAPSDRAFT_32067) or (THAPS_35668) or (THAPSDRAFT_37960 and THAPSDRAFT_38230 and THAPSDRAFT_37376 and THAPSDRAFT_12637 and THAPSDRAFT_33225 and THAPSDRAFT_12645 and THAPSDRAFT_12602) or (THAPSDRAFT_8063) or (THAPSDRAFT_270321 and THAPSDRAFT_3848 and THAPSDRAFT_268257 and THAPSDRAFT_268493) or (THAPSDRAFT_974) or (THAPSDRAFT_36960) or (THAPS_35390) | -
RXN-9533: (3R)-3-Hydroxybutanoyl-[acyl-carrier-protein] hydro-lyase | a (3R)-3-hydroxydodecanoyl-[acp] -> a (2E)-dodec-2-enoyl-[acp] + H2O | cytosol | - | THAPSDRAFT_34681 | -
RXN-9661: trans dodec-2-enoyl-[acp] reductase | a (2E)-dodec-2-enoyl-[acp] + NADH + H+ -> a dodecanoyl-[acp] + NAD+ | cytosol | - | (THAPSDRAFT_32860) or (THAPSDRAFT_33911) or (THAPSDRAFT_10115) or (THAPSDRAFT_263997 and THAPSDRAFT_263994) | -
3.1.2.21-RXN: Dodecanoyl-[acyl-carrier-protein] hydrolase | a dodecanoyl-[acp] + H2O -> a soluble [acyl-carrier protein] + laurate + H+ | cytosol | - | THAPS_18954 | -
RXN-16393: fatty-acid--CoA ligase (dodecanoate), peroxisomal | laurate + CoA + ATP -> lauroyl-CoA + diphosphate + AMP | cytosol | - | (THAPSDRAFT_1880) or (THAPSDRAFT_29867) or (THAPSDRAFT_24510) or (THAPS_263105 and THAPSDRAFT_270334) or (THAPSDRAFT_11953 and THAPSDRAFT_262242) or (THAPSDRAFT_3785) or (THAPSDRAFT_264051) or (THAPSDRAFT_25042 and THAPSDRAFT_25022) or (THAPSDRAFT_13156) or (THAPSDRAFT_262283) | -
RXN-9535: dodecanoyl-[acyl-carrier-protein]:malonyl-[acyl-carrier-protein] | a dodecanoyl-[acp] + a malonyl-[acp] + H+ -> CO2 + a soluble [acyl-carrier protein] + a 3-oxotetradecanoyl-[acp] | cytosol | - | (THAPSDRAFT_5021) or (THAPSDRAFT_262879) or (THAPSDRAFT_26136) or (THAPSDRAFT_12152) | -
RXN-9536: 3-oxo-meristoyl-[acyl-carrier protein] reductase | a 3-oxotetradecanoyl-[acp] + NADPH + H+ -> a (3R)-3-hydroxytetradecanoyl-[acp] + NADP+ | cytosol | - | (THAPSDRAFT_32067) or (THAPSDRAFT_37960 and THAPSDRAFT_38230 and THAPSDRAFT_37376 and THAPSDRAFT_12637 and THAPSDRAFT_33225 and THAPSDRAFT_12645 and THAPSDRAFT_12602) or (THAPSDRAFT_270321 and THAPSDRAFT_3848) or (THAPS_35668) or (THAPSDRAFT_974) or (THAPSDRAFT_270321 and THAPSDRAFT_3848 and THAPSDRAFT_268257 and THAPSDRAFT_268493) or (THAPSDRAFT_36960) or (THAPSDRAFT_8063) or (THAPS_35390) | -
RXN-9537: (3R)-3-Hydroxypalmitoyl-[acyl-carrier-protein] hydro-lyase | a (3R)-3-hydroxytetradecanoyl-[acp] -> a (2E)-tetradec-2-enoyl-[acp] + H2O | cytosol | - | THAPSDRAFT_34681 | -
RXN-9662: trans tetradec-2-enoyl-[acp] reductase | a (2E)-tetradec-2-enoyl-[acp] + NADH + H+ -> a myristoyl-[acp] + NAD+ | cytosol | - | (THAPSDRAFT_32860) or (THAPSDRAFT_33911) or (THAPSDRAFT_10115) or (THAPSDRAFT_263997 and THAPSDRAFT_263994) | -
RXN-9539: 3-oxo-palmitoyl-[acyl-carrier protein] synthase | a myristoyl-[acp] + a malonyl-[acp] + H+ -> a 3-oxohexadecanoyl-[acp] + CO2 + a soluble [acyl-carrier protein] | cytosol | - | (THAPSDRAFT_5021) or (THAPSDRAFT_262879) or (THAPSDRAFT_26136) or (THAPSDRAFT_12152) | -
RXN-9540: 3-oxo-palmitoyl-[acyl-carrier protein] reductase | a 3-oxohexadecanoyl-[acp] + NADPH + H+ -> a (3R)-3-hydroxyhexadecanoyl-[acp] + NADP+ | cytosol | - | (THAPSDRAFT_270321 and THAPSDRAFT_3848) or (THAPSDRAFT_32067) or (THAPS_35668) or (THAPSDRAFT_37960 and THAPSDRAFT_38230 and THAPSDRAFT_37376 and THAPSDRAFT_12637 and THAPSDRAFT_33225 and THAPSDRAFT_12645 and THAPSDRAFT_12602) or (THAPSDRAFT_8063) or (THAPSDRAFT_974) | -
4.2.1.61-RXN: (3R)-3-hydroxypalmitoyl-[acyl-carrier protein] hydro-lyase (hexadec-2-enoyl-[acyl-carrier protein]-forming) | a (3R)-3-hydroxyhexadecanoyl-[acp] -> H2O + a (2E)-hexadec-2-enoyl-[acp] | cytosol | - | THAPSDRAFT_34681 | -
RXN-9663: trans hexadecenoyl-[acp] reductase | a (2E)-hexadec-2-enoyl-[acp] + NADH + H+ -> a palmitoyl-[acp] + NAD+ | cytosol | - | (THAPSDRAFT_32860) or (THAPSDRAFT_33911) or (THAPSDRAFT_10115) or (THAPSDRAFT_263997 and THAPSDRAFT_263994) | -
RXN-9549: fatty-acyl-ACP hydrolase | a palmitoyl-[acp] + H2O -> palmitate + a soluble [acyl-carrier protein] + H+ | cytosol | - | THAPS_18954 | -
RXN-9623: Palmitate:CoA ligase (AMP-forming) | palmitate + CoA + ATP -> palmitoyl-CoA + diphosphate + AMP | cytosol | - | (THAPSDRAFT_29867) or (THAPSDRAFT_11953 and THAPSDRAFT_262242) or (THAPSDRAFT_24510) or (THAPSDRAFT_1880) or (THAPS_263105 and THAPSDRAFT_270334) or (THAPSDRAFT_25042 and THAPSDRAFT_25022) or (THAPSDRAFT_264051) or (THAPSDRAFT_13156) or (THAPSDRAFT_3785) or (THAPSDRAFT_262283) | -